Path2Models BMID000000141802: Streptomycin biosynthesis
Organism: Yersinia pestis KIM10+
5 reactions and 5 genes.
The model assigns no subsystems; reactions are grouped by the KEGG pathway of their KEGG reaction, so a group may be only a fragment of its pathway. Arrows are two-way because the pipeline did not curate directions.

- H(+) + beta-D-glucose 6-phosphate(2-) + ADP <=> ATP + D-glucopyranose in the intracellular. ATP:D-glucose 6-phosphotransferase (EC 2.7.1.1, 2.7.1.2), encoded by y1505.
- H2O + 1D-myo-inositol 3-phosphate(2-) <=> myo-inositol + phosphate in the intracellular. 1D-myo-Inositol 3-phosphate phosphohydrolase (EC 3.1.3.25), encoded by y1331.
- H2O + dTDP-4-dehydro-6-deoxy-alpha-D-glucose <=> dTDP-alpha-D-glucose in the intracellular. dTDPglucose 4,6-hydro-lyase (EC 4.2.1.46), encoded by y0366.
- H(+) + diphosphate(3-) + dTDP-alpha-D-glucose <=> H(+) + dTTP(3-) + alpha-D-glucose 1-phosphate(2-) in the intracellular. dTTP:alpha-D-glucose-1-phosphate thymidylyltransferase (EC 2.7.7.24, 2.7.7.33), encoded by y0367.
- beta-D-glucose 6-phosphate(2-) <=> alpha-D-glucose 1-phosphate(2-) in the intracellular. alpha-D-Glucose 1-phosphate 1,6-phosphomutase (EC 5.4.2.2, 5.4.2.5), encoded by y1258.

Genes: y1505, y1331, y0366, y0367, y1258